A KEGG organism pathway
Organism: Pseudomonas sp. VLB120 (Prokaryotes > Bacteria > other Gammaproteobacteria > Pseudomonas)
Derived from the reference map by orthology, which does not show that the pathway is active here.
Only part of this genome's gene assignments is listed here. (part 1 of 2)

Reaction sequence 1:
Step 1: beta-D-Glucose 6-phosphate <=> D-Glucono-1,5-lactone 6-phosphate. beta-D-Glucose 6-phosphate + NADP+ <=> D-Glucono-1,5-lactone 6-phosphate + NADPH + H+ (R02736, EC 1.1.1.363, 1.1.1.49). Catalysed by glucose-6-phosphate 1-dehydrogenase: PVLB_10000, PVLB_20060, PVLB_25345. Alternatively: beta-D-Glucose 6-phosphate + NAD+ <=> D-Glucono-1,5-lactone 6-phosphate + NADH + H+ (R10907, EC 1.1.1.363). Catalysed by glucose-6-phosphate 1-dehydrogenase: PVLB_10000, PVLB_20060, PVLB_25345.
Step 2: D-Glucono-1,5-lactone 6-phosphate <=> 6-Phospho-D-gluconate. D-Glucono-1,5-lactone 6-phosphate + H2O <=> 6-Phospho-D-gluconate (R02035, EC 3.1.1.31). Catalysed by 6-phosphogluconolactonase: PVLB_20055; 6-phosphogluconolactonase: PVLB_07540.
Step 3: 6-Phospho-D-gluconate <=> D-Ribulose 5-phosphate. 6-Phospho-D-gluconate + NADP+ <=> D-Ribulose 5-phosphate + CO2 + NADPH + H+ (R01528, EC 1.1.1.44). Catalysed by 6-phosphogluconate dehydrogenase: PVLB_09995. Alternatively: 6-Phospho-D-gluconate + NAD+ <=> D-Ribulose 5-phosphate + CO2 + NADH + H+ (R10221, EC 1.1.1.343). Catalysed by 6-phosphogluconate dehydrogenase: PVLB_09995.
Step 4: D-Ribulose 5-phosphate <=> D-Xylulose 5-phosphate (R01529, EC 5.1.3.1). Catalysed by ribulose-phosphate 3-epimerase: PVLB_23130.
Step 5: From the product of step 3: D-Ribulose 5-phosphate <=> D-Ribose 5-phosphate. D-Ribose 5-phosphate <=> D-Ribulose 5-phosphate (R01056, EC 5.3.1.6). Catalysed by ribose 5-phosphate isomerase A: PVLB_01315.
Step 6: D-Ribose 5-phosphate + D-Xylulose 5-phosphate <=> Sedoheptulose 7-phosphate + D-Glyceraldehyde 3-phosphate. Sedoheptulose 7-phosphate + D-Glyceraldehyde 3-phosphate <=> D-Ribose 5-phosphate + D-Xylulose 5-phosphate (R01641, EC 2.2.1.1). Catalysed by transketolase: PVLB_02355.
Step 7: Sedoheptulose 7-phosphate + D-Glyceraldehyde 3-phosphate <=> D-Erythrose 4-phosphate + D-Fructose 6-phosphate (R08575, EC 2.2.1.2). Catalysed by transaldolase: PVLB_08050.
Step 8: D-Erythrose 4-phosphate + D-Xylulose 5-phosphate <=> D-Fructose 6-phosphate + D-Glyceraldehyde 3-phosphate. D-Fructose 6-phosphate + D-Glyceraldehyde 3-phosphate <=> D-Erythrose 4-phosphate + D-Xylulose 5-phosphate (R01067, EC 2.2.1.1). Catalysed by transketolase: PVLB_02355.
Step 9: D-Fructose 6-phosphate <=> alpha-D-Glucose 6-phosphate. alpha-D-Glucose 6-phosphate <=> D-Fructose 6-phosphate (R13199, EC 5.3.1.9). Catalysed by glucose-6-phosphate isomerase: pgi (PVLB_03580).
Step 10: alpha-D-Glucose 6-phosphate <=> beta-D-Glucose 6-phosphate (R02739, EC 5.1.3.15, 5.3.1.9). Catalysed by glucose-6-phosphate 1-epimerase: PVLB_25250; glucose-6-phosphate isomerase: pgi.

Reaction sequence 2 (genes listed for only part of it):
Step 1: L-Lysine <=> 5-Aminopentanamide. L-Lysine + Oxygen <=> 5-Aminopentanamide + CO2 + H2O (R00449, EC 1.13.12.2). Catalysed by lysine 2-monooxygenase: PVLB_23330.
Step 2: 5-Aminopentanamide <=> 5-Aminopentanoate. 5-Aminopentanamide + H2O <=> 5-Aminopentanoate + Ammonia (R02273, EC 3.5.1.30). Catalysed by 5-aminopentanamidase: PVLB_23335.
Step 3: 5-Aminopentanoate <=> 5-Oxopentanoate. 5-Aminopentanoate + 2-Oxoglutarate <=> 5-Oxopentanoate + L-Glutamate (R02274, EC 2.6.1.48). Catalysed by 5-aminovalerate/4-aminobutyrate aminotransferase: PVLB_01260, PVLB_22535.
Step 4: 5-Oxopentanoate <=> Glutarate. 5-Oxopentanoate + NAD+ + H2O <=> Glutarate + NADH + H+ (R02401, EC 1.2.1.20). Catalysed by succinate-semialdehyde dehydrogenase / glutarate-semialdehyde dehydrogenase: gabD1 (PVLB_01255), gabD2 (PVLB_22540).
Step 5: Glutarate + 2-Oxoglutarate <=> (S)-2-Hydroxyglutarate + Succinate. Glutarate + 2-Oxoglutarate + Oxygen <=> (S)-2-Hydroxyglutarate + Succinate + CO2 (R12216, EC 1.14.11.64). Catalysed by glutarate dioxygenase: PVLB_22550.
Step 6: (S)-2-Hydroxyglutarate <=> 2-Oxoglutarate. (S)-2-Hydroxyglutarate + Quinone <=> 2-Oxoglutarate + Hydroquinone (R12217, EC 1.1.5.13). Catalysed by (S)-2-hydroxyglutarate dehydrogenase: PVLB_22545.
Step 7: From the product of step 4: Glutarate <=> Glutaryl-CoA. Reaction R13035.
Step 8: Glutaryl-CoA <=> Crotonoyl-CoA. Glutaryl-CoA + Electron-transferring flavoprotein <=> Crotonoyl-CoA + Reduced electron-transferring flavoprotein + CO2 (R02488, EC 1.3.8.6). Catalysed by glutaryl-CoA dehydrogenase: PVLB_00900.
Step 9: Crotonoyl-CoA <=> (S)-3-Hydroxybutanoyl-CoA. (S)-3-Hydroxybutanoyl-CoA <=> Crotonoyl-CoA + H2O (R03026, EC 4.2.1.17). Catalysed by enoyl-CoA hydratase: PVLB_08685, PVLB_12595, PVLB_26517; 3-hydroxyacyl-CoA dehydrogenase / enoyl-CoA hydratase / 3-hydroxybutyryl-CoA epimerase / enoyl-CoA isomerase: fadB (PVLB_07890).
Step 10: (S)-3-Hydroxybutanoyl-CoA <=> Acetoacetyl-CoA. (S)-3-Hydroxybutanoyl-CoA + NAD+ <=> Acetoacetyl-CoA + NADH + H+ (R01975, EC 1.1.1.35). Catalysed by 3-hydroxyacyl-CoA dehydrogenase / enoyl-CoA hydratase / 3-hydroxybutyryl-CoA epimerase / enoyl-CoA isomerase: fadB.
Step 11: Acetoacetyl-CoA <=> Acetyl-CoA. 2 Acetyl-CoA <=> CoA + Acetoacetyl-CoA (R00238, EC 2.3.1.16, 2.3.1.9). Catalysed by acetyl-CoA C-acetyltransferase: PVLB_03950, PVLB_08675, PVLB_12665, PVLB_15185, PVLB_22115; acetyl-CoA acyltransferase: PVLB_12665, fadA (PVLB_07895).

Reaction sequence 3:
Step 1: Benzoate <=> (1R,6S)-1,6-Dihydroxycyclohexa-2,4-diene-1-carboxylate. Benzoate + NADH + H+ + Oxygen <=> (1R,6S)-1,6-Dihydroxycyclohexa-2,4-diene-1-carboxylate + NAD+ (R05621, EC 1.14.12.10). Catalysed by benzoate/toluate 1,2-dioxygenase subunit alpha: benA (PVLB_12215); benzoate/toluate 1,2-dioxygenase subunit beta: benB (PVLB_12220); benzoate/toluate 1,2-dioxygenase reductase component: benC (PVLB_12225).
Step 2: (1R,6S)-1,6-Dihydroxycyclohexa-2,4-diene-1-carboxylate <=> Catechol. (1R,6S)-1,6-Dihydroxycyclohexa-2,4-diene-1-carboxylate + NAD+ <=> Catechol + NADH + CO2 + H+ (R00813, EC 1.3.1.25). Catalysed by dihydroxycyclohexadiene carboxylate dehydrogenase: benD (PVLB_12230).
Step 3: New starting compound: Toluate <=> cis-1,2-Dihydroxy-4-methylcyclohexa-3,5-diene-1-carboxylate. Toluate + Oxygen + NADH + H+ <=> cis-1,2-Dihydroxy-4-methylcyclohexa-3,5-diene-1-carboxylate + NAD+ (R05290, EC 1.14.12.-). Catalysed by benzoate/toluate 1,2-dioxygenase subunit alpha: benA; benzoate/toluate 1,2-dioxygenase subunit beta: benB; benzoate/toluate 1,2-dioxygenase reductase component: benC.
Step 4: cis-1,2-Dihydroxy-4-methylcyclohexa-3,5-diene-1-carboxylate <=> 4-Methylcatechol. cis-1,2-Dihydroxy-4-methylcyclohexa-3,5-diene-1-carboxylate + NAD+ <=> 4-Methylcatechol + CO2 + NADH + H+ (R05292, EC 1.3.1.67). Catalysed by dihydroxycyclohexadiene carboxylate dehydrogenase: benD.
Step 5: New starting compound: o-Toluate <=> 1,2-Dihydroxy-6-methylcyclohexa-3,5-dienecarboxylate. o-Toluate + Oxygen + NADH + H+ <=> 1,2-Dihydroxy-6-methylcyclohexa-3,5-dienecarboxylate + NAD+ (R05428, EC 1.14.12.-). Catalysed by benzoate/toluate 1,2-dioxygenase subunit alpha: benA; benzoate/toluate 1,2-dioxygenase subunit beta: benB; benzoate/toluate 1,2-dioxygenase reductase component: benC.
Step 6: 1,2-Dihydroxy-6-methylcyclohexa-3,5-dienecarboxylate <=> 2,3-Dihydroxytoluene. 1,2-Dihydroxy-6-methylcyclohexa-3,5-dienecarboxylate + NAD+ <=> 2,3-Dihydroxytoluene + NADH + CO2 + H+ (R05314, EC 1.3.1.68). Catalysed by dihydroxycyclohexadiene carboxylate dehydrogenase: benD.
Step 7: New starting compound: m-Methylbenzoate <=> 1,6-Dihydroxy-5-methylcyclohexa-2,4-dienecarboxylate. m-Methylbenzoate + NADH + Oxygen + H+ <=> 1,6-Dihydroxy-5-methylcyclohexa-2,4-dienecarboxylate + NAD+ (R05665, EC 1.14.12.-). Catalysed by benzoate/toluate 1,2-dioxygenase subunit alpha: benA; benzoate/toluate 1,2-dioxygenase subunit beta: benB; benzoate/toluate 1,2-dioxygenase reductase component: benC.
Step 8: 1,6-Dihydroxy-5-methylcyclohexa-2,4-dienecarboxylate <=> 2,3-Dihydroxytoluene. 1,6-Dihydroxy-5-methylcyclohexa-2,4-dienecarboxylate + NAD+ <=> 2,3-Dihydroxytoluene + CO2 + NADH + H+ (R05309, EC 1.3.1.-). Catalysed by dihydroxycyclohexadiene carboxylate dehydrogenase: benD.

Reaction sequence 4:
Step 1: Oxaloacetate + Propanoyl-CoA <=> 2-Methylcitrate. 2-Methylcitrate + CoA <=> Propanoyl-CoA + Oxaloacetate + H2O (R00931, EC 2.3.3.5). Catalysed by 2-methylcitrate synthase: PVLB_08385.
Step 2: 2-Methylcitrate <=> 2-Methyl-trans-aconitate. 2-Methylcitrate <=> 2-Methyl-trans-aconitate + H2O (R11263, EC 4.2.1.117). Catalysed by 2-methylcitrate dehydratase (2-methyl-trans-aconitate forming): PVLB_08390.
Step 3: 2-Methyl-trans-aconitate <=> (Z)-But-2-ene-1,2,3-tricarboxylate (R11264, EC 5.3.3.-). Catalysed by 2-methylaconitate isomerase: PVLB_08395.
* Alternative to steps 2-3: 2-Methylcitrate <=> (Z)-But-2-ene-1,2,3-tricarboxylate. 2-Methylcitrate <=> (Z)-But-2-ene-1,2,3-tricarboxylate + H2O (R04424, EC 4.2.1.79). Catalysed by 2-methylcitrate dehydratase: prpD (PVLB_08400).
Step 4: (Z)-But-2-ene-1,2,3-tricarboxylate <=> (2S,3R)-3-Hydroxybutane-1,2,3-tricarboxylate. (2S,3R)-3-Hydroxybutane-1,2,3-tricarboxylate <=> (Z)-But-2-ene-1,2,3-tricarboxylate + H2O (R04425, EC 4.2.1.99). Catalysed by aconitate hydratase 2 / 2-methylisocitrate dehydratase: PVLB_08405; aconitate hydratase A / 2-methylisocitrate dehydratase: acnA (PVLB_07775).
Step 5: (2S,3R)-3-Hydroxybutane-1,2,3-tricarboxylate <=> Succinate. (2S,3R)-3-Hydroxybutane-1,2,3-tricarboxylate <=> Pyruvate + Succinate (R00409, EC 4.1.3.30). Catalysed by isocitrate/methylisocitrate lyase: PVLB_15590; methylisocitrate lyase: prpB (PVLB_08380).
Step 6: Succinate <=> Fumarate. Quinone + Succinate <=> Hydroquinone + Fumarate (R02164, EC 1.3.5.1). Catalysed by succinate dehydrogenase flavoprotein subunit: sdhA (PVLB_16305); succinate dehydrogenase iron-sulfur subunit: sdhB (PVLB_16300); succinate dehydrogenase cytochrome b subunit: PVLB_16315; succinate dehydrogenase membrane anchor subunit: PVLB_16310.
Step 7: Fumarate <=> (S)-Malate. (S)-Malate <=> Fumarate + H2O (R01082, EC 4.2.1.2). Catalysed by fumarate hydratase, class I: PVLB_04810; fumarate hydratase, class II: PVLB_06440, fumC (PVLB_20385).
Step 8: (S)-Malate <=> Oxaloacetate. (S)-Malate + NAD+ <=> Oxaloacetate + NADH + H+ (R00342, EC 1.1.1.37). Catalysed by malate dehydrogenase: PVLB_10715. Alternatively: (S)-Malate + Quinone <=> Oxaloacetate + Hydroquinone (R00361, EC 1.1.5.4). Catalysed by malate dehydrogenase (quinone): PVLB_07810, PVLB_18530, PVLB_21325.

Reaction sequence 5:
Step 1: beta-D-Glucose 6-phosphate <=> D-Glucono-1,5-lactone 6-phosphate. Reaction R02736 (PVLB_10000, PVLB_20060, PVLB_25345), as in step 1 of reaction sequence 1.
Step 2: D-Glucono-1,5-lactone 6-phosphate <=> 6-Phospho-D-gluconate. Reaction R02035 (PVLB_20055, PVLB_07540), as in step 2 of reaction sequence 1.
Step 3: 6-Phospho-D-gluconate <=> 2-Dehydro-3-deoxy-6-phospho-D-gluconate. 6-Phospho-D-gluconate <=> 2-Dehydro-3-deoxy-6-phospho-D-gluconate + H2O (R02036, EC 4.2.1.12). Catalysed by phosphogluconate dehydratase: PVLB_20115.
Step 4: 2-Dehydro-3-deoxy-6-phospho-D-gluconate <=> D-Glyceraldehyde 3-phosphate + Pyruvate (R05605, EC 4.1.2.14). Catalysed by 2-dehydro-3-deoxyphosphogluconate aldolase / (4S)-4-hydroxy-2-oxoglutarate aldolase: PVLB_20050.

Reaction sequence 6:
Step 1: Sulfate <=> Adenylyl sulfate. ATP + Sulfate <=> Diphosphate + Adenylyl sulfate (R00529, EC 2.7.7.4). Catalysed by bifunctional enzyme CysN/CysC: PVLB_04345; sulfate adenylyltransferase subunit 2: PVLB_04340.
Step 2: Adenylyl sulfate <=> 3'-Phosphoadenylyl sulfate. ATP + Adenylyl sulfate <=> ADP + 3'-Phosphoadenylyl sulfate (R00509, EC 2.7.1.25). Catalysed by bifunctional enzyme CysN/CysC: PVLB_04345.
Step 3: 3'-Phosphoadenylyl sulfate <=> Sulfite. Thioredoxin + 3'-Phosphoadenylyl sulfate <=> Thioredoxin disulfide + Sulfite + Adenosine 3',5'-bisphosphate (R02021, EC 1.8.4.8). Catalysed by phosphoadenosine phosphosulfate reductase: PVLB_08350.
Step 4: Sulfite <=> Hydrogen sulfide. Hydrogen sulfide + 3 NADP+ + 3 H2O <=> Sulfite + 3 NADPH + 3 H+ (R00858, EC 1.8.1.2). Catalysed by sulfite reductase (NADPH) flavoprotein alpha-component: PVLB_06205, PVLB_18585, PVLB_20630; sulfite reductase (NADPH) hemoprotein beta-component: PVLB_14830.

Reaction sequence 7:
Step 1: Catechol <=> cis,cis-Muconate. Catechol + Oxygen <=> cis,cis-Muconate (R00817, EC 1.13.11.1). Catalysed by catechol 1,2-dioxygenase: PVLB_12250.
Step 2: cis,cis-Muconate <=> (S)-5-Oxo-2,5-dihydrofuran-2-acetate (R06989, EC 5.5.1.1). Catalysed by muconate cycloisomerase: PVLB_12240.
Step 3: (S)-5-Oxo-2,5-dihydrofuran-2-acetate <=> 2-Oxo-2,3-dihydrofuran-5-acetate (R06990, EC 5.3.3.4). Catalysed by muconolactone D-isomerase: PVLB_12245.
Step 4: 2-Oxo-2,3-dihydrofuran-5-acetate <=> 3-Oxoadipate. 2-Oxo-2,3-dihydrofuran-5-acetate + H2O <=> 3-Oxoadipate (R02991, EC 3.1.1.24). Catalysed by 3-oxoadipate enol-lactonase: PVLB_04920, PVLB_18065.

Reaction sequence 8 (genes listed for only part of it):
Step 1: CO2 + D-Ribulose 1,5-bisphosphate <=> 3-Phospho-D-glycerate. Reaction R00024.
Step 2: 3-Phospho-D-glycerate <=> 3-Phospho-D-glyceroyl phosphate. ATP + 3-Phospho-D-glycerate <=> ADP + 3-Phospho-D-glyceroyl phosphate (R01512, EC 2.7.2.3). Catalysed by phosphoglycerate kinase: pgk (PVLB_02365).
Step 3: 3-Phospho-D-glyceroyl phosphate <=> D-Glyceraldehyde 3-phosphate. D-Glyceraldehyde 3-phosphate + Orthophosphate + NAD+ <=> 3-Phospho-D-glyceroyl phosphate + NADH + H+ (R01061, EC 1.2.1.12). Catalysed by glyceraldehyde 3-phosphate dehydrogenase (phosphorylating): PVLB_07960, PVLB_20120.
Step 4: D-Glyceraldehyde 3-phosphate <=> Glycerone phosphate (R01015, EC 5.3.1.1). Catalysed by triosephosphate isomerase (TIM): tpiA (PVLB_03505).
Step 5: D-Glyceraldehyde 3-phosphate + Glycerone phosphate <=> D-Fructose 1,6-bisphosphate. D-Fructose 1,6-bisphosphate <=> Glycerone phosphate + D-Glyceraldehyde 3-phosphate (R01068, EC 4.1.2.13). Catalysed by fructose-bisphosphate aldolase, class II: PVLB_02380.
Step 6: D-Fructose 1,6-bisphosphate <=> D-Fructose 6-phosphate. D-Fructose 1,6-bisphosphate + H2O <=> D-Fructose 6-phosphate + Orthophosphate (R00762, EC 3.1.3.11). Catalysed by fructose-1,6-bisphosphatase I: PVLB_01960.
Step 7: D-Fructose 6-phosphate + D-Glyceraldehyde 3-phosphate <=> D-Erythrose 4-phosphate + D-Xylulose 5-phosphate. Reaction R01067 (PVLB_02355), as in step 8 of reaction sequence 1.
Step 8: D-Erythrose 4-phosphate + Glycerone phosphate <=> Sedoheptulose 1,7-bisphosphate. Sedoheptulose 1,7-bisphosphate <=> Glycerone phosphate + D-Erythrose 4-phosphate (R01829, EC 4.1.2.13). Catalysed by fructose-bisphosphate aldolase, class II: PVLB_02380.
Step 9: From the product of step 7: D-Erythrose 4-phosphate + D-Fructose 6-phosphate <=> Sedoheptulose 7-phosphate + D-Glyceraldehyde 3-phosphate. Reaction R08575 (PVLB_08050), as in step 7 of reaction sequence 1.
Step 10: From the product of step 8: Sedoheptulose 1,7-bisphosphate <=> Sedoheptulose 7-phosphate. Reaction R01845.
Step 11: Sedoheptulose 7-phosphate + D-Glyceraldehyde 3-phosphate <=> D-Ribose 5-phosphate + D-Xylulose 5-phosphate. Reaction R01641 (PVLB_02355), as in step 6 of reaction sequence 1.
Step 12: D-Ribose 5-phosphate <=> D-Ribulose 5-phosphate. Reaction R01056 (PVLB_01315), as in step 5 of reaction sequence 1.
Step 13: From the product of step 11: D-Xylulose 5-phosphate <=> D-Ribulose 5-phosphate. Reaction R01529 (PVLB_23130), as in step 4 of reaction sequence 1.
Step 14: D-Ribulose 5-phosphate <=> D-Ribulose 1,5-bisphosphate. Reaction R01523.

Reaction sequence 9 (genes listed for only part of it):
Step 1: Acetyl-CoA <=> Pyruvate. Reaction R01196 or R10866.
Step 2: Pyruvate <=> Phosphoenolpyruvate. ATP + Pyruvate + H2O <=> AMP + Phosphoenolpyruvate + Orthophosphate (R00199, EC 2.7.9.2). Catalysed by pyruvate, water dikinase: PVLB_07620.
Step 3: Phosphoenolpyruvate <=> Oxaloacetate. Orthophosphate + Oxaloacetate <=> H2O + Phosphoenolpyruvate + CO2 (R00345, EC 4.1.1.31). Catalysed by phosphoenolpyruvate carboxylase: PVLB_19630.
* Alternative to steps 2-3: Pyruvate <=> Oxaloacetate. ATP + Pyruvate + HCO3- <=> ADP + Orthophosphate + Oxaloacetate (R00344, EC 6.4.1.1). Catalysed by pyruvate carboxylase subunit A: PVLB_25330; pyruvate carboxylase subunit B: PVLB_25325.
Step 4: Oxaloacetate <=> (S)-Malate. Reaction R00342 (PVLB_10715), as in step 8 of reaction sequence 4.
Step 5: (S)-Malate <=> Fumarate. Reaction R01082 (PVLB_04810, PVLB_06440, fumC), as in step 7 of reaction sequence 4.
Step 6: Fumarate <=> Succinate. Reaction R02164 (sdhA, sdhB, PVLB_16315, PVLB_16310), as in step 6 of reaction sequence 4.
Step 7: Succinate <=> Succinyl-CoA. ATP + Succinate + CoA <=> ADP + Orthophosphate + Succinyl-CoA (R00405, EC 6.2.1.5). Catalysed by succinyl-CoA synthetase alpha subunit: PVLB_16275; succinyl-CoA synthetase beta subunit: sucC (PVLB_16280).
Step 8: Succinyl-CoA <=> 2-Oxoglutarate. Reaction R01197.
Step 9: 2-Oxoglutarate <=> Isocitrate. Isocitrate + NADP+ <=> 2-Oxoglutarate + CO2 + NADPH + H+ (R00267, EC 1.1.1.42). Catalysed by isocitrate dehydrogenase: PVLB_14970, PVLB_14975.
Step 10: Isocitrate <=> cis-Aconitate. Isocitrate <=> cis-Aconitate + H2O (R01900, EC 4.2.1.3). Catalysed by aconitate hydratase: acnA; aconitate hydratase 2 / 2-methylisocitrate dehydratase: PVLB_08405.
Step 11: cis-Aconitate <=> Citrate. Citrate <=> cis-Aconitate + H2O (R01325, EC 4.2.1.3). Catalysed by aconitate hydratase: acnA; aconitate hydratase 2 / 2-methylisocitrate dehydratase: PVLB_08405.
Step 12: Citrate <=> (3S)-Citryl-CoA. Reaction R01322.
Step 13: (3S)-Citryl-CoA <=> Oxaloacetate + Acetyl-CoA. Reaction R00354.

Reaction sequence 10:
Step 1: Phenylacetic acid <=> Phenylacetyl-CoA. ATP + Phenylacetic acid + CoA <=> AMP + Diphosphate + Phenylacetyl-CoA (R02539, EC 6.2.1.30). Catalysed by phenylacetate-CoA ligase: PVLB_12570, PVLB_26497, PVLB_26542.
Step 2: Phenylacetyl-CoA <=> 2-(1,2-Epoxy-1,2-dihydrophenyl)acetyl-CoA. Phenylacetyl-CoA + Oxygen + NADPH + H+ <=> 2-(1,2-Epoxy-1,2-dihydrophenyl)acetyl-CoA + H2O + NADP+ (R09838, EC 1.14.13.149). Catalysed by ring-1,2-phenylacetyl-CoA epoxidase subunit PaaA: paaA (PVLB_12565), paaA (PVLB_26487); ring-1,2-phenylacetyl-CoA epoxidase subunit PaaB: paaB (PVLB_12560), paaB (PVLB_26482); ring-1,2-phenylacetyl-CoA epoxidase subunit PaaC: PVLB_12555, PVLB_26477; ring-1,2-phenylacetyl-CoA epoxidase subunit PaaD: PVLB_12550.
Step 3: 2-(1,2-Epoxy-1,2-dihydrophenyl)acetyl-CoA <=> 2-Oxepin-2(3H)-ylideneacetyl-CoA (R09837, EC 5.3.3.18). Catalysed by 2-(1,2-epoxy-1,2-dihydrophenyl)acetyl-CoA isomerase: PVLB_12590, PVLB_26522.
Step 4: 2-Oxepin-2(3H)-ylideneacetyl-CoA <=> 3-Oxo-5,6-dehydrosuberyl-CoA semialdehyde. 2-Oxepin-2(3H)-ylideneacetyl-CoA + H2O <=> 3-Oxo-5,6-dehydrosuberyl-CoA semialdehyde (R09836, EC 3.3.2.12). Catalysed by oxepin-CoA hydrolase / 3-oxo-5,6-dehydrosuberyl-CoA semialdehyde dehydrogenase: PVLB_12525, PVLB_26452.
Step 5: 3-Oxo-5,6-dehydrosuberyl-CoA semialdehyde <=> 3-Oxo-5,6-dehydrosuberyl-CoA. 3-Oxo-5,6-dehydrosuberyl-CoA semialdehyde + NADP+ + H2O <=> 3-Oxo-5,6-dehydrosuberyl-CoA + NADPH + H+ (R09820, EC 1.2.1.91). Catalysed by oxepin-CoA hydrolase / 3-oxo-5,6-dehydrosuberyl-CoA semialdehyde dehydrogenase: PVLB_12525, PVLB_26452.
Step 6: 3-Oxo-5,6-dehydrosuberyl-CoA <=> 5-Carboxy-2-pentenoyl-CoA. 3-Oxo-5,6-dehydrosuberyl-CoA + CoA <=> 5-Carboxy-2-pentenoyl-CoA + Acetyl-CoA (R09839, EC 2.3.1.223). Catalysed by 2-(1,2-epoxy-1,2-dihydrophenyl)acetyl-CoA isomerase: PVLB_12590, PVLB_26522.
Step 7: 5-Carboxy-2-pentenoyl-CoA <=> (3S)-3-Hydroxyadipyl-CoA. 5-Carboxy-2-pentenoyl-CoA + H2O <=> (3S)-3-Hydroxyadipyl-CoA (R06942, EC 4.2.1.17). Catalysed by enoyl-CoA hydratase: PVLB_08685, PVLB_12595, PVLB_26517; 3-hydroxyacyl-CoA dehydrogenase / enoyl-CoA hydratase / 3-hydroxybutyryl-CoA epimerase / enoyl-CoA isomerase: fadB.
Step 8: (3S)-3-Hydroxyadipyl-CoA <=> 3-Oxoadipyl-CoA. (3S)-3-Hydroxyadipyl-CoA + NAD+ <=> 3-Oxoadipyl-CoA + NADH + H+ (R06941, EC 1.1.1.157, 1.1.1.35). Catalysed by 3-hydroxybutyryl-CoA dehydrogenase: PVLB_12585, PVLB_15190, PVLB_26527; 3-hydroxyacyl-CoA dehydrogenase / enoyl-CoA hydratase / 3-hydroxybutyryl-CoA epimerase / enoyl-CoA isomerase: fadB.
Step 9: 3-Oxoadipyl-CoA <=> Succinyl-CoA. Succinyl-CoA + Acetyl-CoA <=> CoA + 3-Oxoadipyl-CoA (R00829, EC 2.3.1.16, 2.3.1.174). Catalysed by acetyl-CoA acyltransferase: PVLB_12665, fadA; 3-oxoadipyl-CoA thiolase: PVLB_04905, PVLB_12575, PVLB_26537.

Reaction sequence 11 (genes listed for only part of it):
Step 1: Glycine <=> L-Serine. 5,10-Methylenetetrahydrofolate + Glycine + H2O <=> Tetrahydrofolate + L-Serine (R00945, EC 2.1.2.1). Catalysed by glycine hydroxymethyltransferase: glyA (PVLB_21715), PVLB_23665.
Step 2: L-Serine <=> Hydroxypyruvate. Reaction R00588.
Step 3: Hydroxypyruvate <=> D-Glycerate. D-Glycerate + NAD+ <=> Hydroxypyruvate + NADH + H+ (R01388, EC 1.1.1.29, 1.1.1.81). Catalysed by glycerate dehydrogenase: PVLB_21275; glyoxylate/hydroxypyruvate/2-ketogluconate reductase: PVLB_04110.
Step 4: D-Glycerate <=> 2-Phospho-D-glycerate. D-Glycerate + ATP <=> 2-Phospho-D-glycerate + ADP (R08572, EC 2.7.1.165). Catalysed by glycerate 2-kinase: PVLB_12300; glycerate 2-kinase: PVLB_16840.
Step 5: 2-Phospho-D-glycerate <=> Phosphoenolpyruvate. 2-Phospho-D-glycerate <=> Phosphoenolpyruvate + H2O (R00658, EC 4.2.1.11). Catalysed by enolase 1/2/3: eno (PVLB_19385).
Step 6: Phosphoenolpyruvate <=> Oxaloacetate. Reaction R00345 (PVLB_19630), as in step 3 of reaction sequence 9.
Step 7: Oxaloacetate <=> (S)-Malate. Reaction R00342 (PVLB_10715), as in step 8 of reaction sequence 4.
Step 8: (S)-Malate <=> L-Malyl-CoA. Reaction R01256.
Step 9: L-Malyl-CoA <=> Glyoxylate. Reaction R00473.
Step 10: Glyoxylate <=> Glycine. Reaction R00588.

Reaction sequence 12 (genes listed for only part of it):
Step 1: L-Lysine <=> D-Lysine. Reaction R00460.
Step 2: D-Lysine <=> 6-Amino-2-oxohexanoate. Reaction R13034.
Step 3: 6-Amino-2-oxohexanoate => Delta1-Piperideine-2-carboxylate. 6-Amino-2-oxohexanoate <=> Delta1-Piperideine-2-carboxylate + H2O (R04175). Non-enzymatic.
Step 4: Delta1-Piperideine-2-carboxylate <=> L-Pipecolate. L-Pipecolate + NADP+ <=> Delta1-Piperideine-2-carboxylate + NADPH + H+ (R02203, EC 1.5.1.21). Catalysed by delta1-piperideine-2-carboxylate reductase: PVLB_11435.
Step 5: L-Pipecolate <=> (S)-2,3,4,5-Tetrahydropyridine-2-carboxylate. (S)-2,3,4,5-Tetrahydropyridine-2-carboxylate <=> L-Pipecolate (R08414). Catalysed by L-pipecolate oxidase: PVLB_24880.
Step 6: (S)-2,3,4,5-Tetrahydropyridine-2-carboxylate => L-2-Aminoadipate 6-semialdehyde. Reaction R02317.
Step 7: L-2-Aminoadipate 6-semialdehyde <=> L-2-Aminoadipate. Reaction R13037.
Step 8: L-2-Aminoadipate <=> 2-Oxoadipate. L-2-Aminoadipate + 2-Oxoglutarate <=> 2-Oxoadipate + L-Glutamate (R01939, EC 2.6.1.39). Catalysed by 2-aminoadipate transaminase: PVLB_15560.
Step 9: 2-Oxoadipate <=> (R)-2-Hydroxyglutarate. 2-Oxoadipate + Oxygen <=> (R)-2-Hydroxyglutarate + CO2 (R13011, EC 1.13.11.93). Catalysed by 2-oxoadipate dioxygenase/decarboxylase: PVLB_24895.
Step 10: (R)-2-Hydroxyglutarate <=> 2-Oxoglutarate (R13036, EC 1.1.-.-). Catalysed by (R)-2-hydroxyglutarate dehydrogenase: PVLB_17615.
Step 11: 2-Oxoglutarate <=> Succinate. Reaction R12216 (PVLB_22550), as in step 5 of reaction sequence 2.

Reaction sequence 13 (genes listed for only part of it):
Step 1: trans-Cinnamate <=> cis-3-(3-Carboxyethenyl)-3,5-cyclohexadiene-1,2-diol. Reaction R06783.
Step 2: cis-3-(3-Carboxyethenyl)-3,5-cyclohexadiene-1,2-diol <=> trans-2,3-Dihydroxycinnamate. Reaction R06785.
Step 3: From the substrate of step 1: trans-Cinnamate => trans-3-Hydroxycinnamate. Reaction R06781.
Step 4: trans-3-Hydroxycinnamate <=> trans-2,3-Dihydroxycinnamate. Reaction R06787.
Step 5: trans-2,3-Dihydroxycinnamate <=> 2-Hydroxy-6-ketononatrienedioate. trans-2,3-Dihydroxycinnamate + Oxygen <=> 2-Hydroxy-6-ketononatrienedioate (R06788, EC 1.13.11.16). Catalysed by 2,3-dihydroxyphenylpropionate 1,2-dioxygenase: PVLB_26047.
Step 6: 2-Hydroxy-6-ketononatrienedioate <=> 2-Hydroxy-2,4-pentadienoate. 2-Hydroxy-6-ketononatrienedioate + H2O <=> 2-Hydroxy-2,4-pentadienoate + Fumarate (R06789, EC 3.7.1.14). Catalysed by 2-hydroxy-6-oxonona-2,4-dienedioate hydrolase: PVLB_26052.
Step 7: 2-Hydroxy-2,4-pentadienoate <=> 4-Hydroxy-2-oxopentanoate. 2-Hydroxy-2,4-pentadienoate + H2O <=> 4-Hydroxy-2-oxopentanoate (R02601, EC 4.2.1.80). Catalysed by 2-keto-4-pentenoate hydratase: mhpD (PVLB_26057).
Step 8: 4-Hydroxy-2-oxopentanoate <=> Acetaldehyde. Acetaldehyde + Pyruvate <=> 4-Hydroxy-2-oxopentanoate (R00750, EC 4.1.3.39). Catalysed by 4-hydroxy 2-oxovalerate aldolase: PVLB_26067.
Step 9: Acetaldehyde <=> Acetyl-CoA. Acetaldehyde + CoA + NAD+ <=> Acetyl-CoA + NADH + H+ (R00228, EC 1.2.1.10). Catalysed by acetaldehyde dehydrogenase: PVLB_26062.

Reaction sequence 14 (genes listed for only part of it):
Step 1: L-Aspartate <=> 4-Phospho-L-aspartate. ATP + L-Aspartate <=> ADP + 4-Phospho-L-aspartate (R00480, EC 2.7.2.4). Catalysed by aspartate kinase: PVLB_17505.
Step 2: 4-Phospho-L-aspartate <=> L-Aspartate 4-semialdehyde. L-Aspartate 4-semialdehyde + Orthophosphate + NADP+ <=> 4-Phospho-L-aspartate + NADPH + H+ (R02291, EC 1.2.1.11). Catalysed by aspartate-semialdehyde dehydrogenase: PVLB_07340.
Step 3: L-Aspartate 4-semialdehyde <=> L-2,4-Diaminobutanoate. L-Glutamate + L-Aspartate 4-semialdehyde <=> 2-Oxoglutarate + L-2,4-Diaminobutanoate (R06977, EC 2.6.1.76). Catalysed by diaminobutyrate-2-oxoglutarate transaminase: PVLB_16470.
Step 4: L-2,4-Diaminobutanoate <=> N(gamma)-Acetyldiaminobutyrate. Reaction R06978.
Step 5: N(gamma)-Acetyldiaminobutyrate <=> Ectoine. Reaction R06979.

Reaction sequence 15 (genes listed for only part of it):
Step 1: S,S-Dimethyl-beta-propiothetin <=> 3-(Methylthio)propanoate. Reaction R10333.
Step 2: 3-(Methylthio)propanoate <=> 3-(Methylthio)propanoyl-CoA. ATP + 3-(Methylthio)propanoate + CoA <=> AMP + Diphosphate + 3-(Methylthio)propanoyl-CoA (R10820, EC 6.2.1.44). Catalysed by 3-(methylthio)propionyl---CoA ligase: PVLB_13725.
Step 3: 3-(Methylthio)propanoyl-CoA <=> 3-(Methylthio)acryloyl-CoA. 3-(Methylthio)propanoyl-CoA + Acceptor <=> 3-(Methylthio)acryloyl-CoA + Reduced acceptor (R11130, EC 1.3.99.41). Catalysed by 3-(methylsulfanyl)propanoyl-CoA dehydrogenase: PVLB_12680, PVLB_13730, PVLB_23390, PVLB_23400.
Step 4: 3-(Methylthio)acryloyl-CoA <=> Methanethiol + Acetaldehyde. Reaction R10936.

Further reactions:
* Acetyl-CoA <=> Malonyl-CoA. ATP + Acetyl-CoA + HCO3- <=> ADP + Orthophosphate + Malonyl-CoA (R00742, EC 6.4.1.2). Catalysed by acetyl-CoA carboxylase, biotin carboxylase subunit: PVLB_22230; acetyl-CoA carboxylase carboxyl transferase subunit alpha: PVLB_19405; acetyl-CoA carboxylase carboxyl transferase subunit beta: PVLB_07365; acetyl-CoA carboxylase biotin carboxyl carrier protein: PVLB_22225.
* 3-Hydroxypropionyl-CoA <=> Propenoyl-CoA. 3-Hydroxypropionyl-CoA <=> Propenoyl-CoA + H2O (R03045, EC 4.2.1.17). Catalysed by enoyl-CoA hydratase: PVLB_08685, PVLB_12595, PVLB_26517; 3-hydroxyacyl-CoA dehydrogenase / enoyl-CoA hydratase / 3-hydroxybutyryl-CoA epimerase / enoyl-CoA isomerase: fadB.
* Propenoyl-CoA <=> Propanoyl-CoA. Propanoyl-CoA + NADP+ <=> Propenoyl-CoA + NADPH + H+ (R00919, EC 1.3.1.-). Catalysed by acrylyl-CoA reductase (NADPH): PVLB_16075.
* 2-Hydroxymuconate <=> gamma-Oxalocrotonate (R03966, EC 5.3.2.6). Catalysed by 4-oxalocrotonate tautomerase: PVLB_12430.
* 2-Hydroxy-5-methyl-cis,cis-muconate <=> 2-Oxo-5-methyl-cis-muconate (R05389, EC 5.3.2.6). Catalysed by 4-oxalocrotonate tautomerase: PVLB_12430.
* (R)-3-Hydroxybutanoyl-CoA <=> Crotonoyl-CoA. (R)-3-Hydroxybutanoyl-CoA <=> Crotonoyl-CoA + H2O (R03027, EC 4.2.1.55). Catalysed by 3-hydroxybutyryl-CoA dehydratase: PVLB_18130.
* Oxaloacetate + Acetyl-CoA <=> Citrate. Citrate + CoA <=> Acetyl-CoA + H2O + Oxaloacetate (R00351, EC 2.3.3.1, 2.3.3.5). Catalysed by citrate synthase: gltA (PVLB_16320); 2-methylcitrate synthase: PVLB_08385.
* Isocitrate <=> Oxalosuccinate. Isocitrate + NADP+ <=> Oxalosuccinate + NADPH + H+ (R01899, EC 1.1.1.42). Catalysed by isocitrate dehydrogenase: PVLB_14970, PVLB_14975.
* Oxalosuccinate <=> 2-Oxoglutarate. Oxalosuccinate <=> 2-Oxoglutarate + CO2 (R00268, EC 1.1.1.42). Catalysed by isocitrate dehydrogenase: PVLB_14970, PVLB_14975.
* 2-Oxoglutarate <=> L-Glutamate. L-Glutamate + NADP+ + H2O <=> 2-Oxoglutarate + Ammonia + NADPH + H+ (R00248, EC 1.4.1.13, 1.4.1.4). Catalysed by glutamate dehydrogenase (NADP+): PVLB_21695; glutamate synthase (NADPH) large chain: gltB (PVLB_01690); glutamate synthase (NADPH) small chain: gltD (PVLB_01695).
* Acetyl phosphate <=> Acetyl-CoA. Acetyl-CoA + Orthophosphate <=> CoA + Acetyl phosphate (R00230, EC 2.3.1.8). Catalysed by phosphate acetyltransferase: PVLB_21230.
* Acetate <=> Acetyl-CoA. ATP + Acetate + CoA <=> AMP + Diphosphate + Acetyl-CoA (R00235, EC 6.2.1.1). Catalysed by acetyl-CoA synthetase: PVLB_03575, PVLB_08665, PVLB_17580.
* 10-Formyltetrahydrofolate <=> 5,10-Methenyltetrahydrofolate. 5,10-Methenyltetrahydrofolate + H2O <=> 10-Formyltetrahydrofolate + H+ (R01655, EC 3.5.4.9). Catalysed by methylenetetrahydrofolate dehydrogenase (NADP+) / methenyltetrahydrofolate cyclohydrolase: PVLB_08200, PVLB_12385, PVLB_15355.
* 5,10-Methenyltetrahydrofolate <=> 5,10-Methylenetetrahydrofolate. 5,10-Methylenetetrahydrofolate + NADP+ <=> 5,10-Methenyltetrahydrofolate + NADPH (R01220, EC 1.5.1.5). Catalysed by methylenetetrahydrofolate dehydrogenase (NADP+) / methenyltetrahydrofolate cyclohydrolase: PVLB_08200, PVLB_12385, PVLB_15355.
* 5,10-Methylenetetrahydrofolate <=> 5-Methyltetrahydrofolate. 5-Methyltetrahydrofolate + NAD+ <=> 5,10-Methylenetetrahydrofolate + NADH + H+ (R07168, EC 1.5.1.54). Catalysed by methylenetetrahydrofolate reductase (NADH): PVLB_02295, PVLB_03940.
* 5-Aminopentanal <=> 5-Aminopentanoate. 5-Aminopentanal + NAD+ + H2O <=> 5-Aminopentanoate + NADH + H+ (R12215, EC 1.2.1.19). Catalysed by aminobutyraldehyde dehydrogenase: PVLB_10550, PVLB_10575, PVLB_19745.
* Nicotinate <=> 6-Hydroxynicotinate. Nicotinate + H2O + 2 Ferricytochrome <=> 6-Hydroxynicotinate + 2 Ferrocytochrome + 2 H+ (R09473, EC 1.17.2.1). Catalysed by nicotinate dehydrogenase subunit A: PVLB_10360; nicotinate dehydrogenase subunit B: PVLB_10355.
* (2R)-3-Sulfolactate <=> 3-Sulfopyruvate. (2R)-3-Sulfolactate + NAD+ <=> 3-Sulfopyruvate + NADH + H+ (R07136, EC 1.1.1.37). Catalysed by malate dehydrogenase: PVLB_10715.
* 5-Carboxymethyl-2-hydroxymuconate <=> 5-Carboxy-2-oxohept-3-enedioate (R04379, EC 5.3.3.10). Catalysed by 5-carboxymethyl-2-hydroxymuconate isomerase: PVLB_18445.
* 3-Oxopropanoate <=> Acetyl-CoA. 3-Oxopropanoate + CoA + NAD+ <=> Acetyl-CoA + CO2 + NADH + H+ (R00705, EC 1.2.1.18, 1.2.1.27). Catalysed by malonate-semialdehyde dehydrogenase (acetylating) / methylmalonate-semialdehyde dehydrogenase: PVLB_03765, PVLB_22030.
* 3-Oxopropanoate <=> Acetyl-CoA. 3-Oxopropanoate + CoA + NADP+ <=> Acetyl-CoA + CO2 + NADPH + H+ (R00706, EC 1.2.1.18). Catalysed by malonate-semialdehyde dehydrogenase (acetylating) / methylmalonate-semialdehyde dehydrogenase: PVLB_03765, PVLB_22030.
* Oxaloacetate <=> Phosphoenolpyruvate. ATP + Oxaloacetate <=> ADP + Phosphoenolpyruvate + CO2 (R00341, EC 4.1.1.49). Catalysed by phosphoenolpyruvate carboxykinase (ATP): PVLB_24300.
* (S)-Malate <=> Pyruvate + CO2. (S)-Malate + NADP+ <=> Pyruvate + CO2 + NADPH + H+ (R00216, EC 1.1.1.40). Catalysed by malate dehydrogenase (oxaloacetate-decarboxylating)(NADP+): PVLB_01645.
* Nitrite <=> Ammonia. Ammonia + 3 NAD+ + 2 H2O <=> Nitrite + 3 NADH + 3 H+ (R00787, EC 1.7.1.15). Catalysed by nitrite reductase (NADH) large subunit: PVLB_06210; nitrite reductase (NADH) small subunit: PVLB_06215.
* Thiosulfate <=> Tetrathionate. 2 Thiosulfate + 2 Ferricytochrome c <=> Tetrathionate + 2 Ferrocytochrome c (R00029, EC 1.8.2.2). Catalysed by thiosulfate dehydrogenase: PVLB_15870.
* Acetaldehyde <=> Acetate. Acetaldehyde + NADP+ + H2O <=> Acetate + NADPH + H+ (R00711, EC 1.2.1.-). Catalysed by aldehyde dehydrogenase: PVLB_22390.
* Glycolate <=> Glyoxylate. Glycolate + NADP+ <=> Glyoxylate + NADPH + H+ (R00465, EC 1.1.1.79). Catalysed by glyoxylate/hydroxypyruvate/2-ketogluconate reductase: PVLB_04110.
* Glycolate <=> Glyoxylate. Glycolate + Oxygen <=> Glyoxylate + Hydrogen peroxide (R00475, EC 1.1.3.15). Catalysed by glycolate dehydrogenase FAD-linked subunit: PVLB_15130; glycolate dehydrogenase FAD-binding subunit: glcE (PVLB_15135); glycolate dehydrogenase iron-sulfur subunit: glcF (PVLB_15140).
* Glycolate <=> Glyoxylate. Glycolate + Acceptor <=> Glyoxylate + Reduced acceptor (R00476, EC 1.1.99.14). Catalysed by glycolate dehydrogenase FAD-linked subunit: PVLB_15130; glycolate dehydrogenase FAD-binding subunit: glcE; glycolate dehydrogenase iron-sulfur subunit: glcF.
* Glycolate <=> Glyoxylate. Glycolate + NAD+ <=> Glyoxylate + NADH + H+ (R00717, EC 1.1.1.29). Catalysed by glycerate dehydrogenase: PVLB_21275.
* Succinate + 2-Hydroxy-2,4-pentadienoate <=> 2-Hydroxy-6-oxonona-2,4-diene-1,9-dioate. 2-Hydroxy-2,4-pentadienoate + Succinate <=> 2-Hydroxy-6-oxonona-2,4-diene-1,9-dioate + H2O (R02603, EC 3.7.1.14). Catalysed by 2-hydroxy-6-oxonona-2,4-dienedioate hydrolase: PVLB_26052.
* Succinate <=> Succinyl-CoA. Succinyl-CoA + Acetate <=> Acetyl-CoA + Succinate (R10343, EC 2.8.3.18). Catalysed by succinyl-CoA:acetate CoA-transferase: PVLB_00875.
* Fumarate + Acetoacetate <=> 4-Fumarylacetoacetate. Acetoacetate + Fumarate <=> 4-Fumarylacetoacetate + H2O (R01364, EC 3.7.1.2). Catalysed by fumarylacetoacetase: PVLB_04040.
* (S)-Malate <=> Glyoxylate. (S)-Malate + CoA <=> Acetyl-CoA + H2O + Glyoxylate (R00472, EC 2.3.3.9). Catalysed by malate synthase: PVLB_23460.

This pathway is Microbial metabolism in diverse environments - Pseudomonas sp. VLB120.
KEGG pathway psv01120
Class: Pathway map
